Cardiolipin Biosynthesis CL(22:5(7Z,10Z,13Z,16Z,19Z)/18:0/20:4(5Z,8Z,11Z,14Z)/22:5(7Z,10Z,13Z,16Z,19Z)) (SMP0239185)

Organism: Homo sapiens
Category: Metabolite Pathway / Metabolic

Summary:
Cardiolipin (CL) is an important component of the inner mitochondrial membrane where it constitutes about 20% of the total lipid composition. It is essential for the optimal function of numerous enzymes that are involved in mitochondrial energy metabolism (Wikipedia). Cardiolipin biosynthesis occurs mainly in the mitochondria, but there also exists an alternative synthesis route for CDP-diacylglycerol that takes place in the endoplasmic reticulum. This second route may supplement this pathway. All membrane-localized enzymes are coloured dark green in the image. First, dihydroxyacetone phosphate (or glycerone phosphate) from glycolysis is used by the cytosolic enzyme glycerol-3-phosphate dehydrogenase [NAD(+)] to synthesize sn-glycerol 3-phosphate. Second, the mitochondrial outer membrane enzyme glycerol-3-phosphate acyltransferase esterifies an acyl-group to the sn-1 position of sn-glycerol 3-phosphate to form 1-acyl-sn-glycerol 3-phosphate (lysophosphatidic acid or LPA). Third, the enzyme 1-acyl-sn-glycerol-3-phosphate acyltransferase converts LPA into phosphatidic acid (PA or 1,2-diacyl-sn-glycerol 3-phosphate) by esterifying an acyl-group to the sn-2 position of the glycerol backbone. PA is then transferred to the inner mitochondrial membrane to continue cardiolipin synthesis. Fourth, magnesium-dependent phosphatidate cytidylyltransferase catalyzes the conversion of PA into CDP-diacylglycerol. Fifth, CDP-diacylglycerol--glycerol-3-phosphate 3-phosphatidyltransferase synthesizes phosphatidylglycerophosphate (PGP). Sixth, phosphatidylglycerophosphatase and protein-tyrosine phosphatase dephosphorylates PGP to form phosphatidylglycerol (PG). Last, cardiolipin synthase catalyzes the synthesis of cardiolipin by transferring a phosphatidyl group from a second CDP-diacylglycerol to PG. It requires a divalent metal cation cofactor.

Reactions among these elements:
1. Dihydroxyacetone phosphate + NADH => Glycerol 3-phosphate + NAD; catalysed by Glycerol-3-phosphate dehydrogenase [NAD(+)], cytoplasmic (GPD1)
2. Clupanodonoyl-CoA + Glycerol 3-phosphate => Coenzyme A + LysoPA(22:5(7Z,10Z,13Z,16Z,19Z)/0:0); catalysed by Glycerol-3-phosphate acyltransferase (GPAM)
3. LysoPA(22:5(7Z,10Z,13Z,16Z,19Z)/0:0) + Stearoyl-CoA => PA(22:5(7Z,10Z,13Z,16Z,19Z)/18:0) + Coenzyme A; catalysed by 1-Acyl-sn-glycerol-3-phosphate acyltransferase epsilon (AGPAT5)
4. Cytidine triphosphate + PA(22:5(7Z,10Z,13Z,16Z,19Z)/18:0) => Pyrophosphate + CDP-DG(22:5(7Z,10Z,13Z,16Z,19Z)/18:0); catalysed by Phosphatidate cytidylyltransferase 2 (CDS2)
5. CDP-DG(22:5(7Z,10Z,13Z,16Z,19Z)/18:0) + Glycerol 3-phosphate => PGP(22:5(7Z,10Z,13Z,16Z,19Z)/18:0) + Cytidine monophosphate; catalysed by CDP-diacylglycerol--glycerol-3-phosphate 3-phosphatidyltransferase, mitochondrial (PGS1)

Proteins:
Glycerol-3-phosphate dehydrogenase [NAD(+)], cytoplasmic (GPD1, P21695); 1-Acyl-sn-glycerol-3-phosphate acyltransferase epsilon (AGPAT5, Q9NUQ2); Phosphatidate cytidylyltransferase 2 (CDS2, O95674); CDP-diacylglycerol--glycerol-3-phosphate 3-phosphatidyltransferase, mitochondrial (PGS1, Q32NB8); Phosphatidylglycerophosphatase and protein-tyrosine phosphatase 1 (PTPMT1, Q8WUK0); Cardiolipin synthase (CRLS1, Q9UJA2); Glycerol-3-phosphate acyltransferase

Genes in the diagram:
GPAM

Metabolites:
CDP-DG(20:4(5Z,8Z,11Z,14Z)/22:5(7Z,10Z,13Z,16Z,19Z)); CDP-DG(22:5(7Z,10Z,13Z,16Z,19Z)/18:0); Clupanodonoyl-CoA; Coenzyme A; Cytidine monophosphate; Cytidine triphosphate; Dihydroxyacetone phosphate; Glycerol 3-phosphate; Hydrogen Ion; LysoPA(22:5(7Z,10Z,13Z,16Z,19Z)/0:0); NAD; NADH; PA(22:5(7Z,10Z,13Z,16Z,19Z)/18:0); PG(16:0/16:0); PGP(22:5(7Z,10Z,13Z,16Z,19Z)/18:0); Phosphate; Pyrophosphate; Stearoyl-CoA; Water

References:
PMID 16678169, PMID 21173190, PMID 22409430, PMID 16460752, PMID 24549054, PMID 7772607, PMID 14702039, PMID 17974005